Nitrotoluene degradation in Listeria monocytogenes serotype 1/2a str. 02-5993
Subsystem of 1196180.3 (emmamglass/PATHGENN), a genome-scale metabolic model of Listeria monocytogenes serotype 1/2a str. 02-5993. It holds 3 reactions and 1 gene.
The model file names no subsystems; reactions are grouped by the subsystem or pathway that their identifiers have in BiGG, VMH, KEGG or MetaCyc, so a group may be only a fragment of its pathway.
Gene identifiers with a prefix, such as bbro:BAU06_06350, appear to be sequence matches in KEGG and can belong to other species.

1. rxn07804, EC 1.-.-.-
   Trinitrotoluene + 2 NADPH + 2 H+ <=> 4-Hydroxylamino-2,6-dinitrotoluene + H2O + 2 NADP  (cytosol)
   Genes: bbro:BAU06_06350

2. rxn07807, EC 1.-.-.-
   2 NADH + 2 H+ + Trinitrotoluene <=> H2O + 2 NAD + 4-Hydroxylamino-2,6-dinitrotoluene  (cytosol)
   Genes: bbro:BAU06_06350

3. rxn07832, EC 1.-.-.-
   2 NADH + 2 H+ + Trinitrotoluene <=> 2-Hydroxylamino-4,6-dinitrotoluene + H2O + 2 NAD  (cytosol)
   Genes: bbro:BAU06_06350